SRR9219873.asm1 (Gibbons-Lab/2021_microbiome_course_data): Purine and Pyrimidine Biosynthesis
Organism: an organism or community that the file does not name
31 reactions and 35 genes.
The model file names no subsystems; reactions are grouped by the subsystem or pathway that their identifiers have in BiGG, VMH, KEGG or MetaCyc, so a group may be only a fragment of its pathway.

1. Phosphoribosylaminoimidazole carboxylase (mutase rxn), EC 5.4.99.18
   5-amino-1-(5-phospho-D-ribosyl)imidazole-4-carboxylate <-> 5-phosphoribosyl-5-carboxyaminoimidazole  (cytosol)
   Genes: k141_124_24

2. Aminoimidazole riboside kinase
   Aminoimidazole-riboside + ATP -> ADP + 5-amino-1-(5-phospho-D-ribosyl)imidazole + 3 H+  (cytosol)
   Genes: k141_116_98

3. Phosphoribosylaminoimidazole carboxylase, EC 6.3.4.18
   5-amino-1-(5-phospho-D-ribosyl)imidazole + ATP + Bicarbonate -> 5-phosphoribosyl-5-carboxyaminoimidazole + ADP + H+ + Phosphate  (cytosol)
   Genes: k141_124_25

4. Aspartate carbamoyltransferase, EC 2.1.3.2
   L-Aspartate + Carbamoyl phosphate -> N-Carbamoyl-L-aspartate + H+ + Phosphate  (cytosol)
   Genes: k141_101_15 or k141_101_209 or (k141_101_14 and k141_101_15)

5. Dihydroorotase, EC 3.5.2.3
   (S)-Dihydroorotate + H2O <-> N-Carbamoyl-L-aspartate + H+  (cytosol)
   Genes: k141_101_15 or k141_101_88 or k141_124_35 or k141_128_35

6. CTP synthase (glutamine), EC 6.3.4.2
   ATP + L-Glutamine + H2O + UTP -> ADP + CTP + L-Glutamate + 2 H+ + Phosphate  (cytosol)
   Genes: k141_46_386

7. Dihydoorotic acid dehydrogenase (quinone8)
   (S)-Dihydroorotate + Ubiquinone-8 -> Orotate + Ubiquinol-8  (cytosol)
   Genes: k141_32_70

8. Orotate phosphoribosyltransferase, EC 2.4.2.10
   Orotidine 5'-phosphate + Diphosphate <-> Orotate + 5-Phospho-alpha-D-ribose 1-diphosphate  (cytosol)
   Genes: k141_43_54

9. Glutamine phosphoribosyldiphosphate amidotransferase, EC 2.4.2.14
   L-Glutamine + H2O + 5-Phospho-alpha-D-ribose 1-diphosphate -> L-Glutamate + Diphosphate + 5-Phospho-beta-D-ribosylamine  (cytosol)
   Genes: k141_116_62

10. Phosphoribosylglycinamide synthase, EC 6.3.4.13
   ATP + Glycine + 5-Phospho-beta-D-ribosylamine <-> ADP + N1-(5-Phospho-D-ribosyl)glycinamide + H+ + Phosphate  (cytosol)
   Genes: k141_102_2

11. Phosphoribosylglycinamide formyltransferase, EC 2.1.2.2
   10-Formyltetrahydrofolate + N1-(5-Phospho-D-ribosyl)glycinamide <-> N2-Formyl-N1-(5-phospho-D-ribosyl)glycinamide + H+ + 5,6,7,8-Tetrahydrofolate  (cytosol)
   Genes: k141_102_2 or k141_116_234 or k141_41_120

12. Phosphoribosylformylglycinamidine synthase, EC 6.3.5.3
   ATP + N2-Formyl-N1-(5-phospho-D-ribosyl)glycinamide + L-Glutamine + H2O -> ADP + 2-(Formamido)-N1-(5-phospho-D-ribosyl)acetamidine + L-Glutamate + 2 H+ + Phosphate  (cytosol)
   Genes: k141_116_295

13. Phosphoribosylaminoimidazole synthase, EC 6.3.3.1
   ATP + 2-(Formamido)-N1-(5-phospho-D-ribosyl)acetamidine -> ADP + 5-amino-1-(5-phospho-D-ribosyl)imidazole + H+ + Phosphate  (cytosol)
   Genes: k141_102_2 or k141_116_233

14. Phosphoribosylaminoimidazolecarboxamide formyltransferase, EC 2.1.2.3
   10-Formyltetrahydrofolate + 5-Amino-1-(5-Phospho-D-ribosyl)imidazole-4-carboxamide <-> 5-Formamido-1-(5-phospho-D-ribosyl)imidazole-4-carboxamide + 5,6,7,8-Tetrahydrofolate  (cytosol)
   Genes: k141_102_1

15. IMP cyclohydrolase, EC 2.1.2.3, 3.5.4.10
   H2O + IMP <-> 5-Formamido-1-(5-phospho-D-ribosyl)imidazole-4-carboxamide  (cytosol)
   Genes: k141_102_1

16. GAR transformylase-T, EC 2.1.2.-
   ATP + Formate + N1-(5-Phospho-D-ribosyl)glycinamide -> ADP + N2-Formyl-N1-(5-phospho-D-ribosyl)glycinamide + H+ + Phosphate  (cytosol)
   Genes: k141_116_234 or k141_41_120

17. Dihydroorotic acid (menaquinone-8)
   (S)-Dihydroorotate + Menaquinone 8 -> Menaquinol 8 + Orotate  (cytosol)
   Genes: k141_32_70

18. Dihydoorotic acid dehydrogenase  irreversible, EC 1.3.99.11
   (S)-Dihydroorotate + O2 -> Hydrogen peroxide + Orotate  (cytosol)
   Genes: k141_32_70 or k141_70_70

19. Orotidine-5'-phosphate decarboxylase, EC 4.1.1.23
   H+ + Orotidine 5'-phosphate -> CO2 + UMP  (cytosol)
   Genes: k141_37_118 or k141_43_54

20. Phosphoribosylaminoimidazolesuccinocarboxamide synthase, EC 6.3.2.6
   5-amino-1-(5-phospho-D-ribosyl)imidazole-4-carboxylate + L-Aspartate + ATP -> (S)-2-[5-Amino-1-(5-phospho-D-ribosyl)imidazole-4-carboxamido]succinate + ADP + H+ + Phosphate  (cytosol)
   Genes: k141_116_210

21. Adenylosuccinate lyase, EC 4.3.2.2
   (S)-2-[5-Amino-1-(5-phospho-D-ribosyl)imidazole-4-carboxamido]succinate <-> 5-Amino-1-(5-Phospho-D-ribosyl)imidazole-4-carboxamide + Fumarate  (cytosol)
   Genes: k141_128_105

22. Adenylsuccinate lyase, EC 4.3.2.2
   N6-(1,2-Dicarboxyethyl)-AMP <-> AMP + Fumarate  (cytosol)
   Genes: k141_128_105

23. Fumarate dependent DHORD, EC 1.3.98.1
   (S)-Dihydroorotate + Fumarate -> Orotate + Succinate  (cytosol)
   Genes: k141_32_70

24. Pseudouridine kinase
   ATP + Pseudouridine -> ADP + H+ + Pseudouridine 5 phosphate  (cytosol)
   Genes: k141_70_89

25. YUMP synthetase
   Alpha-D-Ribose 5-phosphate + Uracil <-> H2O + Pseudouridine 5 phosphate  (cytosol)
   Genes: k141_101_233 or k141_109_100 or k141_70_88 or (k141_37_104 and k141_70_107 and k141_79_54)

26. Adenylosuccinate synthase, EC 6.3.4.4
   L-Aspartate + GTP + IMP -> N6-(1,2-Dicarboxyethyl)-AMP + GDP + 2 H+ + Phosphate  (cytosol)
   Genes: k141_129_171

27. Guanylate kinase  GMPdATP, EC 2.7.4.8
   DATP + GMP <-> DADP + GDP  (cytosol)
   Genes: k141_43_28

28. GMP reductase, EC 1.7.1.7
   GMP + 2 H+ + NADPH -> IMP + NADP+ + Ammonium  (cytosol)
   Genes: k141_101_277

29. IMP dehydrogenase, EC 1.1.1.205
   H2O + IMP + NAD+ -> H+ + NADH + Xanthosine 5'-phosphate  (cytosol)
   Genes: k141_116_243

30. GMP synthase, EC 6.3.5.2
   ATP + Ammonium + Xanthosine 5'-phosphate -> AMP + GMP + 2 H+ + Diphosphate  (cytosol)
   Genes: k141_116_242

31. GMP synthase, EC 6.3.5.2
   ATP + L-Glutamine + H2O + Xanthosine 5'-phosphate -> AMP + L-Glutamate + GMP + 2 H+ + Diphosphate  (cytosol)
   Genes: k141_116_242

Genes: k141_128_105, k141_129_171, k141_102_1, k141_124_25, k141_124_24, k141_116_98, k141_101_15, k141_101_209, k141_101_14, k141_46_386, k141_32_70, k141_70_70, k141_101_88, k141_124_35, k141_128_35, k141_102_2, k141_116_234, k141_41_120, k141_43_28, k141_116_62, k141_101_277, k141_116_242, k141_116_243, k141_37_118, k141_43_54, k141_116_233, k141_116_210, k141_116_295, k141_70_89, k141_101_233, k141_109_100, k141_70_88, k141_37_104, k141_70_107, k141_79_54